One subsystem of Aliivibrio_sp_A26_bc70_testmultiplegenomes (TheMEMOLab/SalmonMicrobialGenomeAtlas_SMGA), a genome-scale metabolic model of an organism or community that the file does not name: 3 reactions and 2 genes.

1. Aminobutyraldehyde Dehydrogenase, EC 1.2.1.-, 1.2.1.19, 1.2.1.3
   4-Aminobutanal + Water + Nicotinamide adenine dinucleotide -> 4-Aminobutanoate + 2 proton + Nicotinamide adenine dinucleotide - reduced  (cytosol)
   Genes: Aliivibrio_sp._A26_bc70__testmultiplegenomes.RAST.CDS.1016 or Aliivibrio_sp._A26_bc70__testmultiplegenomes.RAST.CDS.1752

2. 4-Aminobutyraldehyde:nad[c]+ oxidoreductase
   4-Aminobutanal + Water + Nicotinamide adenine dinucleotide phosphate <-> 4-Aminobutanoate + 2 proton + Nicotinamide adenine dinucleotide phosphate - reduced  (cytosol)
   Genes: Aliivibrio_sp._A26_bc70__testmultiplegenomes.RAST.CDS.1752 or Aliivibrio_sp._A26_bc70__testmultiplegenomes.RAST.CDS.1016

3. Beta-Aminopropion Aldehyde:NAD+ Oxidoreductase
   beta-Aminopropion aldehyde + Water + Nicotinamide adenine dinucleotide -> beta-alanine + 2 proton + Nicotinamide adenine dinucleotide - reduced  (cytosol)
   Genes: Aliivibrio_sp._A26_bc70__testmultiplegenomes.RAST.CDS.1752 or Aliivibrio_sp._A26_bc70__testmultiplegenomes.RAST.CDS.1016

Genes: Aliivibrio_sp._A26_bc70__testmultiplegenomes.RAST.CDS.1016, Aliivibrio_sp._A26_bc70__testmultiplegenomes.RAST.CDS.1752

Subsystem: Beta-alanine metabolism